Aminoacyl-tRNA biosynthesis in Coxiella burnetii (strain CbuK_Q154)
Subsystem of Path2Models BMID000000140820, a genome-scale metabolic model of Coxiella burnetii (strain CbuK_Q154). It holds 25 reactions and 50 genes.
The model assigns no subsystems; reactions are grouped by the KEGG pathway of their KEGG reaction, so a group may be only a fragment of its pathway. Arrows are two-way because the pipeline did not curate directions.

- (6S)-5,6,7,8-tetrahydrofolate + N-formylmethionyl-tRNA(fMet) ⇌ 10-formyltetrahydrofolate(2-) + Met-tRNA(Met) in the intracellular. 10-Formyltetrahydrofolate:L-methionyl-tRNA N-formyltransferase (EC 2.1.2.9), encoded by CbuK_2047.
- H(+) + diphosphate(3-) + AMP + Met-tRNA(Met) ⇌ ATP + L-methionine zwitterion + tRNA(Met) in the intracellular. L-Methionine:tRNAMet ligase (AMP-forming) (EC 6.1.1.10), encoded by CbuK_0316 or MetaCyc_GHWU_315_MONOMER.
- H(+) + ATP + L-cysteine zwitterion + tRNA(Cys) ⇌ diphosphate(3-) + AMP + L-cysteinyl-tRNA(Cys) in the intracellular. L-Cysteine:tRNA(Cys) ligase (AMP-forming) (EC 6.1.1.16), encoded by CbuK_1718 or MetaCyc_GHWU_1713_MONOMER.
- ATP + L-glutamate + tRNA(Glu) ⇌ diphosphate(3-) + AMP + L-glutamyl-tRNA(Glu) in the intracellular. L-glutamate:tRNA(Glu) ligase (AMP-forming) (EC 6.1.1.17, 6.1.1.24), encoded by CbuK_0394 or CbuK_1719 or MetaCyc_GHWU_392_MONOMER or MetaCyc_GHWU_1714_MONOMER.
- H2O + ATP + L-glutamine zwitterion + L-glutamyl-tRNA(Glu) ⇌ 2 H(+) + ADP + L-glutamate + Gln-tRNA(Gln) + phosphate in the intracellular. Glu-tRNA(Gln):L-glutamine amido-ligase(ADP-forming) (EC 6.3.5.7), encoded by CbuK_1704 or CbuK_1705 or CbuK_1706 or MetaCyc_GHWU_1700_MONOMER or MetaCyc_GHWU_1701_MONOMER.
- H(+) + diphosphate(3-) + AMP + Gln-tRNA(Gln) ⇌ ATP + L-glutamine zwitterion + tRNA(Gln) in the intracellular. L-Glutamine:tRNA(Gln) ligase (AMP-forming) (EC 6.1.1.18), no gene assigned.
- H2O + ATP + L-glutamine zwitterion + L-aspartyl-tRNA(Asn) ⇌ 2 H(+) + ADP + L-glutamate + Asn-tRNA(Asn) + phosphate in the intracellular. Asp-tRNA(Asn):L-glutamine amido-ligase (ADP-forming) (EC 6.3.5.6), encoded by CbuK_1704 or CbuK_1705 or CbuK_1706.
- H(+) + diphosphate(3-) + AMP + Asn-tRNA(Asn) ⇌ L-asparagine zwitterion + ATP + tRNA(Asn) in the intracellular. L-Asparagine:tRNA(Asn) ligase (AMP-forming) (EC 6.1.1.22), no gene assigned.
- H(+) + ATP + tRNA(Gln) + L-glutamate ⇌ diphosphate(3-) + AMP + L-glutamyl-tRNA(Glu) in the intracellular. L-Glutamate:tRNA(Gln) ligase (AMP-forming) (EC 6.1.1.24), encoded by MetaCyc_GHWU_392_MONOMER.
- H(+) + diphosphate(3-) + AMP + L-isoleucyl-tRNA(Ile) ⇌ L-isoleucine zwitterion + ATP + tRNA(Ile) in the intracellular. L-Isoleucine:tRNA(Ile) ligase (AMP-forming) (EC 6.1.1.5), encoded by CbuK_1665 or MetaCyc_GHWU_1661_MONOMER.
- H(+) + diphosphate(3-) + AMP + L-histidyl-tRNA(His) ⇌ L-histidine zwitterion + ATP + tRNA(His) in the intracellular. L-Histidine:tRNA(His) ligase (AMP-forming) (EC 6.1.1.21), encoded by CbuK_1108 or MetaCyc_GHWU_1106_MONOMER.
- H(+) + diphosphate(3-) + AMP + L-phenylalanyl-tRNA(Phe) ⇌ ATP + tRNA(Phe) + L-phenylalanine in the intracellular. L-Phenylalanine:tRNA(Ala) ligase (AMP-forming) (EC 6.1.1.20), encoded by CbuK_1185 or CbuK_1186 or MetaCyc_GHWU_1183_MONOMER or MetaCyc_GHWU_1184_MONOMER.
- 2 H(+) + diphosphate(3-) + AMP + Arg-tRNA(Arg) ⇌ ATP + L-argininium(1+) + tRNA(Arg) in the intracellular. L-Arginine:tRNA(Arg) ligase (AMP-forming) (EC 6.1.1.19), encoded by CbuK_2059 or MetaCyc_GHWU_2054_MONOMER.
- H(+) + diphosphate(3-) + AMP + glycyl-tRNA(Gly) ⇌ glycine + ATP + tRNA(Gly) in the intracellular. glycine:tRNA(Gly) ligase (AMP-forming) (EC 6.1.1.14), encoded by CbuK_0020 or CbuK_0021 or MetaCyc_GHWU_20_MONOMER or MetaCyc_GHWU_21_MONOMER.
- ATP + L-aspartate(1-) + tRNA(Asp) ⇌ diphosphate(3-) + AMP + L-aspartyl-tRNA(Asn) in the intracellular. L-Aspartate:tRNA(Asp) ligase (AMP-forming) (EC 6.1.1.12, 6.1.1.23), encoded by CbuK_1792 or MetaCyc_GHWU_1787_MONOMER.
- H(+) + diphosphate(3-) + AMP + L-seryl-tRNA(Ser) ⇌ ATP + L-serine + tRNA(Ser) in the intracellular. L-Serine:tRNA(Ser) ligase (AMP-forming) (EC 6.1.1.11), encoded by CbuK_1053 or MetaCyc_GHWU_1051_MONOMER.
- H(+) + ATP + L-serine + tRNA(Sec) ⇌ diphosphate(3-) + AMP + L-seryl-tRNA(Sec) in the intracellular. L-serine:tRNASec ligase (AMP-forming) (EC 6.1.1.11), encoded by CbuK_1053 or MetaCyc_GHWU_1051_MONOMER.
- H(+) + diphosphate(3-) + AMP + L-valyl-tRNA(Val) ⇌ L-valine zwitterion + ATP + tRNA(Val) in the intracellular. L-Valine:tRNAVal ligase (AMP-forming) (EC 6.1.1.9), encoded by CbuK_0677 or MetaCyc_GHWU_675_MONOMER.
- H(+) + diphosphate(3-) + AMP + Ala-tRNA(Ala) ⇌ ATP + L-alanine zwitterion + tRNA(Ala) in the intracellular. L-Alanine:tRNA(Ala) ligase (AMP-forming) (EC 6.1.1.7), encoded by CbuK_0786 or MetaCyc_GHWU_784_MONOMER.
- H(+) + ATP + L-lysinium(1+) + MNXM95609 ⇌ diphosphate(3-) + AMP + L-lysyl-tRNA(Lys) in the intracellular. L-Lysine:tRNALys ligase (AMP-forming) (EC 6.1.1.6), encoded by CbuK_0113 or CbuK_1428 or MetaCyc_GHWU_113_MONOMER or MetaCyc_GHWU_1424_MONOMER.
- H(+) + diphosphate(3-) + AMP + Leu-tRNA(Leu) ⇌ L-leucine zwitterion + ATP + tRNA(Leu) in the intracellular. L-Leucine:tRNA(Leu) ligase (AMP-forming) (EC 6.1.1.4), encoded by CbuK_1279 or MetaCyc_GHWU_1276_MONOMER.
- H(+) + diphosphate(3-) + AMP + L-threonyl-tRNA(Thr) ⇌ L-threonine zwitterion + ATP + tRNA(Thr) in the intracellular. L-Threonine:tRNA(Thr) ligase (AMP-forming) (EC 6.1.1.3), encoded by CbuK_1191 or MetaCyc_GHWU_1189_MONOMER.
- H(+) + diphosphate(3-) + AMP + L-tryptophyl-tRNA(Trp) ⇌ ATP + tRNA(Trp) + L-tryptophan zwitterion in the intracellular. L-Tryptophan -tRNA(Trp) ligase (AMP-forming) (EC 6.1.1.2), encoded by CbuK_2096 or MetaCyc_GHWU_2091_MONOMER.
- H(+) + diphosphate(3-) + AMP + L-tyrosyl-tRNA(Tyr) ⇌ ATP + L-tyrosine zwitterion + tRNA(Tyr) in the intracellular. L-Tyrosine:tRNA(Tyr) ligase (AMP-forming) (EC 6.1.1.1), encoded by CbuK_0368 or MetaCyc_GHWU_367_MONOMER.
- H(+) + diphosphate(3-) + AMP + L-prolyl-tRNA(Pro) ⇌ L-proline + ATP + tRNA(Pro) in the intracellular. L-proline:tRNA(Pro) ligase (AMP-forming) (EC 6.1.1.15), encoded by CbuK_1975 or MetaCyc_GHWU_1970_MONOMER.

Genes: CbuK_2047, CbuK_0394, CbuK_1719, MetaCyc_GHWU_392_MONOMER, MetaCyc_GHWU_1714_MONOMER, CbuK_1665, MetaCyc_GHWU_1661_MONOMER, CbuK_1108, MetaCyc_GHWU_1106_MONOMER, CbuK_1185, CbuK_1186, MetaCyc_GHWU_1183_MONOMER, MetaCyc_GHWU_1184_MONOMER, CbuK_2059, MetaCyc_GHWU_2054_MONOMER, CbuK_1718, MetaCyc_GHWU_1713_MONOMER, CbuK_0020, CbuK_0021, MetaCyc_GHWU_20_MONOMER, MetaCyc_GHWU_21_MONOMER, CbuK_1792, MetaCyc_GHWU_1787_MONOMER, CbuK_1053, MetaCyc_GHWU_1051_MONOMER, CbuK_0316, MetaCyc_GHWU_315_MONOMER, CbuK_0677, MetaCyc_GHWU_675_MONOMER, CbuK_0786, MetaCyc_GHWU_784_MONOMER, CbuK_0113, CbuK_1428, MetaCyc_GHWU_113_MONOMER, MetaCyc_GHWU_1424_MONOMER, CbuK_1279, MetaCyc_GHWU_1276_MONOMER, CbuK_1191, MetaCyc_GHWU_1189_MONOMER, CbuK_2096, MetaCyc_GHWU_2091_MONOMER, CbuK_0368, MetaCyc_GHWU_367_MONOMER, CbuK_1975, MetaCyc_GHWU_1970_MONOMER, CbuK_1704, CbuK_1705, CbuK_1706, MetaCyc_GHWU_1700_MONOMER, MetaCyc_GHWU_1701_MONOMER